Valine, leucine, and isoleucine metabolism in Escherichia coli MS 84 1
Subsystem of AGORA2 Escherichia coli MS 84 1, a genome-scale metabolic model of Escherichia coli MS 84 1, version 2.01. It holds 34 reactions and 42 genes.

1. acyl-CoA dehydrogenase (Isobutiryl-CoA), EC 1.3.8.1
   2 isobutyryl-CoA(4-) + O2 => 2 2-Methylprop-2-enoyl-CoA + 2 H2O  (cytosol)
   Genes: HMPREF9536_RS21825

2. (2S)-alpha-Leucine 2,3-aminomutase
   L-leucine <=> (3R)-beta-Leucine  (cytosol)
   Genes: HMPREF9536_RS17115

3. dihydroxy-acid dehydratase (2,3-dihydroxy-3-methylbutanoate), EC 4.2.1.9
   (R)-2,3-Dihydroxy-3-methylbutanoate => 3-methyl-2-oxobutanoate + H2O  (cytosol)
   Genes: 749533.3.2017.peg

4. 3-methyl-2-oxobutanoate synthase, EC 2.3.3.13, 4.1.3.12
   3-Carboxy-3-hydroxy-4-methylpentanoate + CoA + H+ <=> 3-methyl-2-oxobutanoate + Acetyl-CoA + H2O  (cytosol)
   Genes: 749533.3.3357.peg

5. Valine Transaminase, EC 2.6.1.42, 2.6.1.6
   2-Oxoglutarate + L-valine <=> 3-methyl-2-oxobutanoate + L-glutamate  (cytosol)
   Genes: 749533.3.2016_18.peg

6. Valine-pyruvate aminotransferase, reversible, EC 2.6.1.66
   Pyruvate + L-valine <=> 3-methyl-2-oxobutanoate + L-alanine  (cytosol)
   Genes: 749533.3.847.peg

7. Isoleucine Transaminase, EC 2.6.1.42
   2-Oxoglutarate + L-isoleucine <=> 3-methyl-2-oxopentanoate + L-glutamate  (cytosol)
   Genes: 749533.3.2016_18.peg

8. 2-oxoisovalerate dehydrogenase (acylating; 3-methyl-2-oxopentanoate), EC 1.2.1.25
   3-methyl-2-oxopentanoate + CoA + NAD+ => 2-methylbutanoyl-CoA(4-) + CO2 + NADH  (cytosol)

9. (S)-2-methylbutanoyl-CoA:oxygen 2,3-oxidoreductase, EC 1.3.8.1
   2 2-methylbutanoyl-CoA(4-) + O2 => 2 2-methylcrotonoyl-CoA(4-) + 2 H2O  (cytosol)
   Genes: HMPREF9536_RS21825

10. Leucine Transaminase, EC 2.6.1.42, 2.6.1.6, 2.6.1.67
   2-Oxoglutarate + L-leucine <=> 4-methyl-2-oxopentanoate + L-glutamate  (cytosol)
   Genes: 749533.3.2016_18.peg

11. 2-oxoisovalerate dehydrogenase (acylating; 4-methyl-2-oxopentaoate), EC 1.2.1.25
   4-methyl-2-oxopentanoate + CoA + NAD+ <=> CO2 + Isovaleryl-CoA + NADH  (cytosol)

12. 3 hydroxyisobutyrate dehydrogenase, EC 1.1.1.31
   3-hydroxy-2-methylpropanoate + NAD+ => 2-methyl-3-oxopropanoate + H+ + NADH  (cytosol)
   Genes: HMPREF9536_RS15355 or HMPREF9536_RS16750

13. methylmalonate-semialdehyde dehydrogenase, EC 1.2.1.27
   2-methyl-3-oxopropanoate + CoA + NAD+ => CO2 + NADH + Propanoyl-CoA  (cytosol)
   Genes: HMPREF9536_RS21230

14. (2R,3S)-3-methylmalate:NAD+ oxidoreductase
   D-erythro-3-Methylmalate + NAD+ => 2-Oxobutanoate + CO2 + NADH  (cytosol)
   Genes: 749533.3.3356.peg

15. (S)-2-Aceto-2-hydroxybutanoate pyruvate-lyase (carboxylating), EC 2.2.1.6
   2-Oxobutanoate + Hydroxy ethyl Thiamin diphosphate <=> (S)-2-Aceto-2-hydroxybutanoate + Thiamine diphosphate  (cytosol)
   Genes: 749533.3.1134_6.peg or 749533.3.1135_7.peg or 749533.3.1996_7.peg or 749533.3.2014_6.peg or 749533.3.2015_7.peg or 749533.3.3361_6.peg or 749533.3.3362_7.peg

16. (S)-2-Aceto-2-hydroxybutanoate isomerase, EC 1.1.1.86, 5.4.99.3
   (S)-2-Aceto-2-hydroxybutanoate <=> (R)-3-Hydroxy-3-methyl-2-oxopentanoate  (cytosol)
   Genes: (WP_000024951.1 or HMPREF9536_RS15690) or (HMPREF9536_RS15690 or WP_000024951.1)

17. (R)-2,3-Dihydroxy-3-methylpentanoate:NADP+ oxidoreductase, EC 1.1.1.86
   (R)-2,3-Dihydroxy-3-methylpentanoate + NADP+ <=> (R)-3-Hydroxy-3-methyl-2-oxopentanoate + H+ + NADPH  (cytosol)
   Genes: (WP_000024951.1 or HMPREF9536_RS15690) or (HMPREF9536_RS15690 or WP_000024951.1)

18. ketol-acid reductoisomerase (2-Acetolactate), EC 1.1.1.86
   (S)-2-Aceto-2-hydroxybutanoate + H+ + NADPH <=> (R)-2,3-Dihydroxy-3-methylpentanoate + NADP+  (cytosol)
   Genes: 749533.3.2020.peg

19. Dihydroxy-acid dehydratase (2,3-dihydroxy-3-methylpentanoate), EC 4.2.1.9
   (R)-2,3-Dihydroxy-3-methylpentanoate => 3-methyl-2-oxopentanoate + H2O  (cytosol)
   Genes: 749533.3.2017.peg

20. pyruvatethiamin diphosphate acetaldehydetransferase, EC 2.2.1.6
   H+ + Pyruvate + Thiamine diphosphate => CO2 + Hydroxy ethyl Thiamin diphosphate  (cytosol)
   Genes: ((HMPREF9536_RS09915 or HMPREF9536_RS19710 or HMPREF9536_RS15720) and (HMPREF9536_RS0125455 or HMPREF9536_RS0125460 or WP_001252744.1 or HMPREF9536_RS19705 or HMPREF9536_RS15715 or HMPREF9536_RS09910)) or (HMPREF9536_RS09745 or WP_000003820.1) or (WP_001315617.1 or WP_000168480.1)

21. 2-Acetolactate pyruvate-lyase (carboxylating), EC 2.2.1.6
   (S)-2-Acetolactate + Thiamine diphosphate <=> Hydroxy ethyl Thiamin diphosphate + Pyruvate  (cytosol)
   Genes: 749533.3.1134_6.peg or 749533.3.1135_7.peg or 749533.3.1996_7.peg or 749533.3.2014_6.peg or 749533.3.2015_7.peg or 749533.3.3361_6.peg or 749533.3.3362_7.peg

22. acetolactate synthase, EC 2.2.1.6
   H+ + 2 Pyruvate => (S)-2-Acetolactate + CO2  (cytosol)
   Genes: WP_000168480.1 or WP_001315617.1

23. (S)-2-Acetolactate isomerase, EC 5.4.99.3, 1.1.1.86
   (S)-2-Acetolactate <=> 2-Oxo-3-hydroxyisovalerate  (cytosol)
   Genes: 749533.3.2020.peg

24. ketol-acid reductoisomerase (2,3-dihydroxy-3-methylbutanoate), EC 1.1.1.86
   (R)-2,3-Dihydroxy-3-methylbutanoate + NADP+ <=> 2-Oxo-3-hydroxyisovalerate + H+ + NADPH  (cytosol)
   Genes: 749533.3.2020.peg

25. ketol-acid reductoisomerase (2,3-dihydroxy-3-methylbutanoate), EC 1.1.1.86
   (R)-2,3-Dihydroxy-3-methylbutanoate + NADP+ <=> (S)-2-Acetolactate + H+ + NADPH  (cytosol)
   Genes: 749533.3.2020.peg

26. Lipoamide synthase, EC 1.2.4.1
   S-Acetyldihydrolipoamide + Thiamine diphosphate => Hydroxy ethyl Thiamin diphosphate + lipoamide  (cytosol)
   Genes: HMPREF9536_RS09745 or WP_000003820.1

27. 3-isopropylmalate dehydrogenase (EC 1.1.1.85)
   3-Carboxy-2-hydroxy-4-methylpentanoate + NAD+ <=> 3-Carboxy-4-methyl-2-oxopentanoate + H+ + NADH  (cytosol)
   Genes: 749533.3.3356.peg

28. 2-Oxo-4-methyl-3-carboxypentanoate decarboxylation, EC 1.1.1.85
   3-Carboxy-4-methyl-2-oxopentanoate + H+ => 4-methyl-2-oxopentanoate + CO2  (cytosol)

29. 3-isopropylmalate dehydratase, EC 4.2.1.33
   3-Carboxy-2-hydroxy-4-methylpentanoate <=> 2-Isopropylmaleate + H2O  (cytosol)
   Genes: 749533.3.3354_16.peg or 749533.3.3355_15.peg

30. 2-isopropylmalate hydratase, EC 4.2.1.33
   2-Isopropylmaleate + H2O <=> 3-Carboxy-3-hydroxy-4-methylpentanoate  (cytosol)
   Genes: 749533.3.3354_16.peg or 749533.3.3355_15.peg

31. 2-Methylacetyl-CoA thiolase, EC 2.3.1.16
   2-methylacetoacetyl-CoA(4-) + CoA => Acetyl-CoA + Propanoyl-CoA  (cytosol)
   Genes: HMPREF9536_RS16745 or HMPREF9536_RS15360 or WP_000531917.1 or WP_000438729.1 or HMPREF9536_RS17310

32. Methylmalonyl Coenzyme A Decarboxylase, EC 4.1.1.9
   H+ + (S)-methylmalonyl-CoA(5-) => CO2 + Propanoyl-CoA  (cytosol)
   Genes: HMPREF9536_RS05775 or WP_000122080.1

33. (2R,3S)-2-methylmalyl-CoA hydro-lyase (2-methylfumaryl-CoA-forming)
   L-erythro-3-Methylmalyl-CoA <=> H2O + H+ + Mesaconyl-CoA  (cytosol)
   Genes: HMPREF9536_RS15355 or HMPREF9536_RS16750

34. methylmalonate-semialdehyde dehydrogenase (malonic semialdehyde), EC 1.2.1.27
   CoA + 3-oxopropanoate + NAD+ => Acetyl-CoA + CO2 + NADH  (cytosol)
   Genes: HMPREF9536_RS21230

Genes: WP_000024951.1, HMPREF9536_RS15690, 749533.3.3357.peg, 749533.3.1134_6.peg, 749533.3.1135_7.peg, 749533.3.1996_7.peg, 749533.3.2014_6.peg, 749533.3.2015_7.peg, 749533.3.3361_6.peg, 749533.3.3362_7.peg, WP_000168480.1, WP_001315617.1, HMPREF9536_RS09915, HMPREF9536_RS19710, HMPREF9536_RS15720, HMPREF9536_RS0125455, HMPREF9536_RS0125460, WP_001252744.1, HMPREF9536_RS19705, HMPREF9536_RS15715, HMPREF9536_RS09910, HMPREF9536_RS09745, WP_000003820.1, HMPREF9536_RS21825, 749533.3.2020.peg, HMPREF9536_RS17115, 749533.3.2017.peg, HMPREF9536_RS15355, HMPREF9536_RS16750, 749533.3.2016_18.peg, 749533.3.3356.peg, 749533.3.3354_16.peg, 749533.3.3355_15.peg, HMPREF9536_RS16745, HMPREF9536_RS15360, WP_000531917.1, WP_000438729.1, HMPREF9536_RS17310, HMPREF9536_RS05775, WP_000122080.1, HMPREF9536_RS21230, 749533.3.847.peg